4 hydroxyphenylacetate catabolism in an organism or community that the file does not name
Subsystem of F2R14 (sirno/niche_expansion_data), a genome-scale metabolic model of an organism or community that the file does not name. It holds 7 reactions and 6 genes.
The model file names no subsystems; reactions are grouped by the subsystem or pathway that their identifiers have in BiGG, VMH, KEGG or MetaCyc, so a group may be only a fragment of its pathway.

- FADH2 + O2 + 4-Hydroxyphenylacetate => FAD + H2O + 3-4-Dihydroxyphenylacetate in the cytosol. 4 hydroxyphenylacetate 3 monooxygenase FADH2 (EC 1.14.14.9), encoded by SEED_fig_6666666_304703_peg_1280.
- O2 + 3-4-Dihydroxyphenylacetate => H+ + 2-Hydroxy-5-carboxymethylmuconate-Semialdehyde in the cytosol. 3 4 dihydroxyphenylacetate 2 3 dioxygenase (EC 1.13.11.15), no gene assigned.
- 5-Carboxymethyl-2-hydroxymuconate => 5-Carboxy-2-oxohept-3-enedioate in the cytosol. 5 carboxymethyl 2 hydroxymuconate delta isomerase (EC 5.3.3.10), no gene assigned.
- H+ + 5-Carboxy-2-oxohept-3-enedioate => CO2 + 2-Hydroxyhepta-2-4-dienedioate in the cytosol. 5 carboxy 2 oxohept 3 enedioate decarboxylation, encoded by SEED_fig_6666666_304703_peg_295 or SEED_fig_6666666_304703_peg_3620.
- H2O + 2-Hydroxyhepta-2-4-dienedioate => 4-Hydroxy-2-ketopimelate in the cytosol. 2hh24dd hydratase, no gene assigned.
- 4-Hydroxy-2-ketopimelate => Pyruvate + Succinic semialdehyde in the cytosol. 4h2kpi Lyase (EC 4.1.2.52), encoded by SEED_fig_6666666_304703_peg_261.
- H+ + NADH + O2 + 4-Hydroxyphenylacetate => H2O + NAD+ + 3-4-Dihydroxyphenylacetate in the cytosol. 4 hydroxyphenylacetate 3 monooxygenase nadh (EC 1.14.14.9), encoded by SEED_fig_6666666_304703_peg_1278 or SEED_fig_6666666_304703_peg_1280 or SEED_fig_6666666_304703_peg_251.

Genes: SEED_fig_6666666_304703_peg_261, SEED_fig_6666666_304703_peg_1280, SEED_fig_6666666_304703_peg_1278, SEED_fig_6666666_304703_peg_251, SEED_fig_6666666_304703_peg_295, SEED_fig_6666666_304703_peg_3620